Isoleucine degradation in Shigella dysenteriae M131649
Subsystem of Shigella_dysenteriae_M131649_SEED_model (yw595/SEED), a genome-scale metabolic model of Shigella dysenteriae M131649. It holds 5 reactions and 6 genes.

1. L-Isoleucine:2-oxoglutarate aminotransferase (rxn01575), EC 2.6.1.42
   2-Oxoglutarate + L-Isoleucine <=> L-Glutamate + 3MOP  (cytosol)
   Genes: peg.2099

2. (2S,3S)-3-hydroxy-2-methylbutanoyl-CoA:NAD+ oxidoreductase (rxn02933), EC 1.1.1.35
   NAD + 2-methyl-3-hydroxy-butyryl-CoA <=> NADH + H+ + 2-Methylacetoacetyl-CoA  (cytosol)
   Genes: (peg.4086) or (peg.448)

3. Propanoyl-CoA:acetyl-CoA C-acyltransferase (rxn00676), EC 2.3.1.16
   Acetyl-CoA + Propionyl-CoA <=> CoA + 2-Methylacetoacetyl-CoA  (cytosol)
   Genes: (peg.4087) or (peg.447)

4. (2S,3S)-3-Hydroxy-2-methylbutanoyl-CoA hydro-liase (rxn02934), EC 4.2.1.17
   2-methyl-3-hydroxy-butyryl-CoA <=> H2O + Tiglyl-CoA  (cytosol)
   Genes: (peg.4086) or (peg.448)

5. (S)-2-methylbutanoyl-CoA:oxygen 2,3-oxidoreductase (rxn02268), EC 1.3.99.2
   O2 + 2 2-Methylbutyryl-CoA => 2 H2O + 2 Tiglyl-CoA  (cytosol)
   Genes: peg.216